Microbial metabolism in diverse environments - Escherichia coli O145:H28 RM13516 (EHEC) (part 2 of 3)
KEGG pathway ecoh01120
Organism: Escherichia coli O145:H28 RM13516 (EHEC) (Prokaryotes > Bacteria > Enterobacteria > Escherichia)
Projected from a reference pathway through KEGG orthologs, so not all of it need apply to this organism.

## Lysine degradation, bacteria, L-lysine => glutarate => succinate/acetyl-CoA (module M00957, partly present)
Step 6: (S)-2-Hydroxyglutarate <=> 2-Oxoglutarate. Reaction R12217 (ygaF), as in step 7 of module M00956.
Step 7: From the product of step 4: Glutarate <=> Glutaryl-CoA. Reaction R13035. No gene is listed for this step.
Step 8: Glutaryl-CoA <=> Crotonoyl-CoA. Reaction R02488. No gene is listed for this step.
Step 9: Crotonoyl-CoA <=> (S)-3-Hydroxybutanoyl-CoA. (S)-3-Hydroxybutanoyl-CoA <=> Crotonoyl-CoA + H2O (R03026, EC 4.2.1.17). Catalysed by enoyl-CoA hydratase: paaA (ECRM13516_1761); 3-hydroxyacyl-CoA dehydrogenase / enoyl-CoA hydratase / 3-hydroxybutyryl-CoA epimerase: fadJ (ECRM13516_3043); 3-hydroxyacyl-CoA dehydrogenase / enoyl-CoA hydratase / 3-hydroxybutyryl-CoA epimerase / enoyl-CoA isomerase: fadB (ECRM13516_4697).
Step 10: (S)-3-Hydroxybutanoyl-CoA <=> Acetoacetyl-CoA. (S)-3-Hydroxybutanoyl-CoA + NAD+ <=> Acetoacetyl-CoA + NADH + H+ (R01975, EC 1.1.1.35). Catalysed by 3-hydroxyacyl-CoA dehydrogenase / enoyl-CoA hydratase / 3-hydroxybutyryl-CoA epimerase: fadJ; 3-hydroxyacyl-CoA dehydrogenase / enoyl-CoA hydratase / 3-hydroxybutyryl-CoA epimerase / enoyl-CoA isomerase: fadB.
Step 11: Acetoacetyl-CoA <=> Acetyl-CoA. 2 Acetyl-CoA <=> CoA + Acetoacetyl-CoA (R00238, EC 2.3.1.16, 2.3.1.9). Catalysed by acetyl-CoA C-acetyltransferase: ECRM13516_1843, yqeF (ECRM13516_3573); acetyl-CoA acyltransferase: fadI (ECRM13516_3044), fadA (ECRM13516_4696).

## Phenylacetate degradation, phenylaxetate => acetyl-CoA/succinyl-CoA (module M00878, partly present)
Step 1: Phenylacetic acid <=> Phenylacetyl-CoA. Reaction R02539. No gene is listed for this step.
Step 2: Phenylacetyl-CoA <=> 2-(1,2-Epoxy-1,2-dihydrophenyl)acetyl-CoA. Phenylacetyl-CoA + Oxygen + NADPH + H+ <=> 2-(1,2-Epoxy-1,2-dihydrophenyl)acetyl-CoA + H2O + NADP+ (R09838, EC 1.14.13.149). Catalysed by ring-1,2-phenylacetyl-CoA epoxidase subunit PaaA: paaG (ECRM13516_1756); ring-1,2-phenylacetyl-CoA epoxidase subunit PaaB: paaH (ECRM13516_1757); ring-1,2-phenylacetyl-CoA epoxidase subunit PaaC: paaI (ECRM13516_1758); ring-1,2-phenylacetyl-CoA epoxidase subunit PaaD: paaJ (ECRM13516_1759); ring-1,2-phenylacetyl-CoA epoxidase subunit PaaE: paaK (ECRM13516_1760).
Step 3: 2-(1,2-Epoxy-1,2-dihydrophenyl)acetyl-CoA <=> 2-Oxepin-2(3H)-ylideneacetyl-CoA. Reaction R09837. No gene is listed for this step.
Step 4: 2-Oxepin-2(3H)-ylideneacetyl-CoA <=> 3-Oxo-5,6-dehydrosuberyl-CoA semialdehyde. 2-Oxepin-2(3H)-ylideneacetyl-CoA + H2O <=> 3-Oxo-5,6-dehydrosuberyl-CoA semialdehyde (R09836, EC 3.3.2.12). Catalysed by oxepin-CoA hydrolase / 3-oxo-5,6-dehydrosuberyl-CoA semialdehyde dehydrogenase: paaN (ECRM13516_1755).
Step 5: 3-Oxo-5,6-dehydrosuberyl-CoA semialdehyde <=> 3-Oxo-5,6-dehydrosuberyl-CoA. 3-Oxo-5,6-dehydrosuberyl-CoA semialdehyde + NADP+ + H2O <=> 3-Oxo-5,6-dehydrosuberyl-CoA + NADPH + H+ (R09820, EC 1.2.1.91). Catalysed by oxepin-CoA hydrolase / 3-oxo-5,6-dehydrosuberyl-CoA semialdehyde dehydrogenase: paaN.
Step 6: 3-Oxo-5,6-dehydrosuberyl-CoA <=> 5-Carboxy-2-pentenoyl-CoA. Reaction R09839. No gene is listed for this step.
Step 7: 5-Carboxy-2-pentenoyl-CoA <=> (3S)-3-Hydroxyadipyl-CoA. 5-Carboxy-2-pentenoyl-CoA + H2O <=> (3S)-3-Hydroxyadipyl-CoA (R06942, EC 4.2.1.17). Catalysed by enoyl-CoA hydratase: paaA; 3-hydroxyacyl-CoA dehydrogenase / enoyl-CoA hydratase / 3-hydroxybutyryl-CoA epimerase: fadJ; 3-hydroxyacyl-CoA dehydrogenase / enoyl-CoA hydratase / 3-hydroxybutyryl-CoA epimerase / enoyl-CoA isomerase: fadB.
Step 8: (3S)-3-Hydroxyadipyl-CoA <=> 3-Oxoadipyl-CoA. (3S)-3-Hydroxyadipyl-CoA + NAD+ <=> 3-Oxoadipyl-CoA + NADH + H+ (R06941, EC 1.1.1.157, 1.1.1.35). Catalysed by 3-hydroxybutyryl-CoA dehydrogenase: ECRM13516_1842; 3-hydroxyacyl-CoA dehydrogenase / enoyl-CoA hydratase / 3-hydroxybutyryl-CoA epimerase: fadJ; 3-hydroxyacyl-CoA dehydrogenase / enoyl-CoA hydratase / 3-hydroxybutyryl-CoA epimerase / enoyl-CoA isomerase: fadB.
Step 9: 3-Oxoadipyl-CoA <=> Succinyl-CoA. Succinyl-CoA + Acetyl-CoA <=> CoA + 3-Oxoadipyl-CoA (R00829, EC 2.3.1.16). Catalysed by acetyl-CoA acyltransferase: fadI, fadA.

## Further reactions
* Acetyl-CoA <=> Malonyl-CoA. ATP + Acetyl-CoA + HCO3- <=> ADP + Orthophosphate + Malonyl-CoA (R00742, EC 6.4.1.2). Catalysed by acetyl-CoA carboxylase, biotin carboxylase subunit: accC (ECRM13516_4013); acetyl-CoA carboxylase carboxyl transferase subunit alpha: accA (ECRM13516_0195); acetyl-CoA carboxylase carboxyl transferase subunit beta: accD (ECRM13516_3017); acetyl-CoA carboxylase biotin carboxyl carrier protein: accB (ECRM13516_4012).
* 3-Hydroxypropionyl-CoA <=> Propenoyl-CoA. 3-Hydroxypropionyl-CoA <=> Propenoyl-CoA + H2O (R03045, EC 4.2.1.17). Catalysed by enoyl-CoA hydratase: paaA; 3-hydroxyacyl-CoA dehydrogenase / enoyl-CoA hydratase / 3-hydroxybutyryl-CoA epimerase: fadJ; 3-hydroxyacyl-CoA dehydrogenase / enoyl-CoA hydratase / 3-hydroxybutyryl-CoA epimerase / enoyl-CoA isomerase: fadB.
* Propenoyl-CoA <=> Propanoyl-CoA. Propanoyl-CoA + NADP+ <=> Propenoyl-CoA + NADPH + H+ (R00919, EC 1.3.1.-). Catalysed by acrylyl-CoA reductase (NADPH): yhdH (ECRM13516_4009).
* (R)-Methylmalonyl-CoA <=> Succinyl-CoA (R00833, EC 5.4.99.2). Catalysed by methylmalonyl-CoA mutase: sbm (ECRM13516_3638).
* 2-Hydroxymuconate <=> gamma-Oxalocrotonate (R03966, EC 5.3.2.6). Catalysed by 4-oxalocrotonate tautomerase: ydcE (ECRM13516_1817).
* 2-Hydroxy-5-methyl-cis,cis-muconate <=> 2-Oxo-5-methyl-cis-muconate (R05389, EC 5.3.2.6). Catalysed by 4-oxalocrotonate tautomerase: ydcE.
* L-Lysine <=> D-Lysine (R00460, EC 5.1.1.10). Catalysed by amino-acid racemase: ygeA (ECRM13516_3568).
* 2-Oxoadipate <=> (R)-2-Hydroxyglutarate. 2-Oxoadipate + Oxygen <=> (R)-2-Hydroxyglutarate + CO2 (R13011, EC 1.13.11.93). Catalysed by 2-oxoadipate dioxygenase/decarboxylase: ECRM13516_1783.
* (R)-2-Hydroxyglutarate <=> 2-Oxoglutarate (R13036, EC 1.1.-.-). Catalysed by (R)-2-hydroxyglutarate dehydrogenase: ydiJ (ECRM13516_2085).
* Glycine <=> L-Serine. 5,10-Methylenetetrahydrofolate + Glycine + H2O <=> Tetrahydrofolate + L-Serine (R00945, EC 2.1.2.1). Catalysed by glycine hydroxymethyltransferase: glyA (ECRM13516_3233).
* Hydroxypyruvate <=> D-Glycerate. D-Glycerate + NAD+ <=> Hydroxypyruvate + NADH + H+ (R01388, EC 1.1.1.81). Catalysed by glyoxylate/hydroxypyruvate/2-ketogluconate reductase: yiaE (ECRM13516_4349); glyoxylate/hydroxypyruvate reductase: ycdW (ECRM13516_1274).
* D-Glycerate <=> 2-Phospho-D-glycerate. D-Glycerate + ATP <=> 2-Phospho-D-glycerate + ADP (R08572, EC 2.7.1.165). Catalysed by glycerate 2-kinase: ybbZ (ECRM13516_0502), yhaD (ECRM13516_3888).
* 2-Phospho-D-glycerate <=> Phosphoenolpyruvate. 2-Phospho-D-glycerate <=> Phosphoenolpyruvate + H2O (R00658, EC 4.2.1.11). Catalysed by enolase 1/2/3: eno (ECRM13516_3503).
* Acetate <=> Acetyl-CoA. ATP + Acetate + CoA <=> AMP + Diphosphate + Acetyl-CoA (R00235, EC 6.2.1.1). Catalysed by acetyl-CoA synthetase: acs (ECRM13516_4946).
* CO2 <=> Formate. CO2 + Hydrogen <=> Formate (R12754, EC 1.17.98.5). Catalysed by formate dehydrogenase (hydrogenase) / hydrogen-dependent carbon dioxide reductase: fdhF (ECRM13516_4957).
* 10-Formyltetrahydrofolate <=> 5,10-Methenyltetrahydrofolate. 5,10-Methenyltetrahydrofolate + H2O <=> 10-Formyltetrahydrofolate + H+ (R01655, EC 3.5.4.9). Catalysed by methylenetetrahydrofolate dehydrogenase (NADP+) / methenyltetrahydrofolate cyclohydrolase: folD (ECRM13516_0517).
* 5,10-Methenyltetrahydrofolate <=> 5,10-Methylenetetrahydrofolate. 5,10-Methylenetetrahydrofolate + NADP+ <=> 5,10-Methenyltetrahydrofolate + NADPH (R01220, EC 1.5.1.5). Catalysed by methylenetetrahydrofolate dehydrogenase (NADP+) / methenyltetrahydrofolate cyclohydrolase: folD.
* 5,10-Methylenetetrahydrofolate <=> 5-Methyltetrahydrofolate. 5-Methyltetrahydrofolate + NAD+ <=> 5,10-Methylenetetrahydrofolate + NADH + H+ (R07168, EC 1.5.1.54). Catalysed by methylenetetrahydrofolate reductase (NADH): metF (ECRM13516_4795).
* (2R)-3-Sulfolactate <=> 3-Sulfopyruvate. (2R)-3-Sulfolactate + NAD+ <=> 3-Sulfopyruvate + NADH + H+ (R07136, EC 1.1.1.37). Catalysed by malate dehydrogenase: mdh.
* L-Aspartate <=> 4-Phospho-L-aspartate. ATP + L-Aspartate <=> ADP + 4-Phospho-L-aspartate (R00480, EC 2.7.2.4). Catalysed by aspartate kinase: lysC (ECRM13516_4894); bifunctional aspartokinase / homoserine dehydrogenase 1: thrA (ECRM13516_0002); bifunctional aspartokinase / homoserine dehydrogenase 2: metL (ECRM13516_4793).
* 4-Phospho-L-aspartate <=> L-Aspartate 4-semialdehyde. L-Aspartate 4-semialdehyde + Orthophosphate + NADP+ <=> 4-Phospho-L-aspartate + NADPH + H+ (R02291, EC 1.2.1.11). Catalysed by aspartate-semialdehyde dehydrogenase: asd (ECRM13516_4182).
* D-Fructose 6-phosphate <=> D-Fructose 1,6-bisphosphate. ATP + D-Fructose 6-phosphate <=> ADP + D-Fructose 1,6-bisphosphate (R00756, EC 2.7.1.11). Catalysed by 6-phosphofructokinase 1: pfkA (ECRM13516_4765); 6-phosphofructokinase 2: pfkB (ECRM13516_2125).
* 6-Phospho-D-gluconate <=> 2-Dehydro-3-deoxy-6-phospho-D-gluconate. 6-Phospho-D-gluconate <=> 2-Dehydro-3-deoxy-6-phospho-D-gluconate + H2O (R02036, EC 4.2.1.12). Catalysed by phosphogluconate dehydratase: edd (ECRM13516_2262).
* Oxaloacetate <=> Phosphoenolpyruvate. ATP + Oxaloacetate <=> ADP + Phosphoenolpyruvate + CO2 (R00341, EC 4.1.1.49). Catalysed by phosphoenolpyruvate carboxykinase (ATP): pckA (ECRM13516_4144).
* (S)-Malate <=> Pyruvate + CO2. (S)-Malate + NADP+ <=> Pyruvate + CO2 + NADPH + H+ (R00216, EC 1.1.1.40). Catalysed by malate dehydrogenase (oxaloacetate-decarboxylating)(NADP+): ECRM13516_3140.
* Acetaldehyde <=> Acetate. Acetaldehyde + NADP+ + H2O <=> Acetate + NADPH + H+ (R00711, EC 1.2.1.-). Catalysed by aldehyde dehydrogenase: aldB (ECRM13516_4378).
* Ethylene glycol <=> Glycolaldehyde. Ethylene glycol + NAD+ <=> Glycolaldehyde + NADH + H+ (R01781, EC 1.1.1.77). Catalysed by lactaldehyde reductase: fucO (ECRM13516_3526).
* Glycolaldehyde <=> Glycolate. Glycolaldehyde + NAD+ + H2O <=> Glycolate + NADH + H+ (R01333, EC 1.2.1.21). Catalysed by lactaldehyde dehydrogenase / glycolaldehyde dehydrogenase: aldA (ECRM13516_1777).
* Glycolate <=> Glyoxylate. Glycolate + NADP+ <=> Glyoxylate + NADPH + H+ (R00465, EC 1.1.1.79). Catalysed by glyoxylate/hydroxypyruvate/2-ketogluconate reductase: yiaE; glyoxylate/hydroxypyruvate reductase: ycdW.
* Glycolate <=> Glyoxylate. Glycolate + Oxygen <=> Glyoxylate + Hydrogen peroxide (R00475, EC 1.1.3.15). Catalysed by glycolate dehydrogenase FAD-linked subunit: glcD (ECRM13516_3743); glycolate dehydrogenase FAD-binding subunit: ECRM13516_3742; glycolate dehydrogenase iron-sulfur subunit: glcF (ECRM13516_3741).
* Glycolate <=> Glyoxylate. Glycolate + Acceptor <=> Glyoxylate + Reduced acceptor (R00476, EC 1.1.99.14). Catalysed by glycolate dehydrogenase FAD-linked subunit: glcD; glycolate dehydrogenase FAD-binding subunit: ECRM13516_3742; glycolate dehydrogenase iron-sulfur subunit: glcF.
* Succinate + 2-Hydroxy-2,4-pentadienoate <=> 2-Hydroxy-6-oxonona-2,4-diene-1,9-dioate. 2-Hydroxy-2,4-pentadienoate + Succinate <=> 2-Hydroxy-6-oxonona-2,4-diene-1,9-dioate + H2O (R02603, EC 3.7.1.14). Catalysed by 2-hydroxy-6-oxonona-2,4-dienedioate hydrolase: mhpC.
* (S)-Malate <=> Glyoxylate. (S)-Malate + CoA <=> Acetyl-CoA + H2O + Glyoxylate (R00472, EC 2.3.3.9). Catalysed by malate synthase: glcB (ECRM13516_3739), aceB (ECRM13516_4873).
* Pyruvate <=> Phosphoenolpyruvate. ATP + Pyruvate <=> ADP + Phosphoenolpyruvate (R00200, EC 2.7.1.40). Catalysed by pyruvate kinase: pykF (ECRM13516_2074), pykA (ECRM13516_2266).
* Pyruvate <=> Acetyl-CoA. Pyruvate + CoA + NAD+ <=> Acetyl-CoA + CO2 + NADH + H+ (R00209, EC 1.2.1.104). Catalysed by pyruvate dehydrogenase E1 component: aceE (ECRM13516_0119); dihydrolipoyl dehydrogenase: lpdA (ECRM13516_0121); pyruvate dehydrogenase E2 component (dihydrolipoyllysine-residue acetyltransferase): aceF (ECRM13516_0120).
* Pyruvate <=> Acetyl-CoA. Acetyl-CoA + Formate <=> CoA + Pyruvate (R00212, EC 2.3.1.54). Catalysed by formate C-acetyltransferase: pflB (ECRM13516_0943), tdcE (ECRM13516_3878).
* Pyruvate + Succinate semialdehyde <=> 2,4-Dihydroxyhept-2-enedioate. Succinate semialdehyde + Pyruvate <=> 2,4-Dihydroxyhept-2-enedioate (R01647, EC 4.1.2.52). Catalysed by 4-hydroxy-2-oxoheptanedioate aldolase: ECRM13516_5317.
* Succinate semialdehyde <=> Succinate. Succinate semialdehyde + NAD+ + H2O <=> Succinate + NADH + H+ (R00713, EC 1.2.1.16, 1.2.1.24). Catalysed by succinate-semialdehyde dehydrogenase / glutarate-semialdehyde dehydrogenase: gapD; succinate-semialdehyde dehydrogenase: yneI (ECRM13516_1891).
* Succinate semialdehyde <=> Succinate. Succinate semialdehyde + NADP+ + H2O <=> Succinate + NADPH + H+ (R00714, EC 1.2.1.16, 1.2.1.79). Catalysed by succinate-semialdehyde dehydrogenase / glutarate-semialdehyde dehydrogenase: gapD; succinate-semialdehyde dehydrogenase: yneI.
* (S)-3-Hydroxybutanoyl-CoA <=> Acetoacetyl-CoA. (S)-3-Hydroxybutanoyl-CoA + NADP+ <=> Acetoacetyl-CoA + NADPH + H+ (R01976, EC 1.1.1.157). Catalysed by 3-hydroxybutyryl-CoA dehydrogenase: ECRM13516_1842.
* L-Glutamate <=> L-Glutamine. 2 L-Glutamate + NADP+ <=> L-Glutamine + 2-Oxoglutarate + NADPH + H+ (R00114, EC 1.4.1.13). Catalysed by glutamate synthase (NADPH) large chain: gltB; glutamate synthase (NADPH) small chain: gltD.
* 2-Oxoglutarate <=> Succinyl-CoA. 2-Oxoglutarate + CoA + NAD+ <=> Succinyl-CoA + CO2 + NADH + H+ (R08549, EC 1.2.1.105). Catalysed by 2-oxoglutarate dehydrogenase E1 component: sucA (ECRM13516_0686); dihydrolipoyl dehydrogenase: lpdA; 2-oxoglutarate dehydrogenase E2 component (dihydrolipoamide succinyltransferase): sucB (ECRM13516_0687).
* L-Glutamate <=> 4-Aminobutanoate. L-Glutamate <=> 4-Aminobutanoate + CO2 (R00261, EC 4.1.1.15). Catalysed by glutamate decarboxylase: gadB (ECRM13516_1857), gadA (ECRM13516_4305).
* 4-Aminobutanoate <=> Succinate semialdehyde. 4-Aminobutanoate + 2-Oxoglutarate <=> Succinate semialdehyde + L-Glutamate (R01648, EC 2.6.1.19). Catalysed by 4-aminobutyrate aminotransferase: goaG (ECRM13516_1693); 4-aminobutyrate aminotransferase / (S)-3-amino-2-methylpropionate transaminase / 5-aminovalerate transaminase: gapT.
* L-Glutamate <=> L-Glutamyl-tRNA(Glu). tRNA(Glu) + L-Glutamate + ATP <=> L-Glutamyl-tRNA(Glu) + Diphosphate + AMP (R05578, EC 6.1.1.17). Catalysed by glutamyl-tRNA synthetase: gltX (ECRM13516_3087).
* L-Glutamyl-tRNA(Glu) <=> (S)-4-Amino-5-oxopentanoate. L-Glutamyl-tRNA(Glu) + NADPH + H+ <=> (S)-4-Amino-5-oxopentanoate + tRNA(Glu) + NADP+ (R04109, EC 1.2.1.70). Catalysed by glutamyl-tRNA reductase: hemA (ECRM13516_1537).
* (S)-4-Amino-5-oxopentanoate <=> 5-Aminolevulinate. 5-Aminolevulinate <=> (S)-4-Amino-5-oxopentanoate (R02272, EC 5.4.3.8). Catalysed by glutamate-1-semialdehyde 2,1-aminomutase: hemL (ECRM13516_0164).
* 5-Aminolevulinate <=> Porphobilinogen. 2 5-Aminolevulinate <=> Porphobilinogen + 2 H2O (R00036, EC 4.2.1.24). Catalysed by porphobilinogen synthase: hemB (ECRM13516_0349).
* Porphobilinogen <=> Hydroxymethylbilane. 4 Porphobilinogen + H2O <=> Hydroxymethylbilane + 4 Ammonia (R00084, EC 2.5.1.61). Catalysed by hydroxymethylbilane synthase: hemC (ECRM13516_4652).
* Hydroxymethylbilane <=> Uroporphyrinogen III. Hydroxymethylbilane <=> Uroporphyrinogen III + H2O (R03165, EC 4.2.1.75). Catalysed by uroporphyrinogen-III synthase: hemD (ECRM13516_4651).
* Uroporphyrinogen III <=> Precorrin 2. 2 S-Adenosyl-L-methionine + Uroporphyrinogen III <=> 2 S-Adenosyl-L-homocysteine + Precorrin 2 (R03194, EC 2.1.1.107). Catalysed by uroporphyrin-III C-methyltransferase / precorrin-2 dehydrogenase / sirohydrochlorin ferrochelatase: cysG (ECRM13516_4114); uroporphyrin-III C-methyltransferase: hemX (ECRM13516_4650).
* Precorrin 2 <=> Sirohydrochlorin. Precorrin 2 + NAD+ <=> Sirohydrochlorin + NADH + H+ (R03947, EC 1.3.1.76). Catalysed by uroporphyrin-III C-methyltransferase / precorrin-2 dehydrogenase / sirohydrochlorin ferrochelatase: cysG.
* Isocitrate <=> Glyoxylate. Isocitrate <=> Succinate + Glyoxylate (R00479, EC 4.1.3.1). Catalysed by isocitrate/methylisocitrate lyase: aceA.
* 3-Phospho-D-glycerate <=> 3-Phosphonooxypyruvate. 3-Phospho-D-glycerate + NAD+ <=> 3-Phosphonooxypyruvate + NADH + H+ (R01513, EC 1.1.1.95). Catalysed by D-3-phosphoglycerate dehydrogenase / 2-oxoglutarate reductase: serA (ECRM13516_3633).
* Glycerone phosphate <=> Methylglyoxal. Glycerone phosphate <=> Methylglyoxal + Orthophosphate (R01016, EC 4.2.3.3). Catalysed by methylglyoxal synthase: mgsA (ECRM13516_1005).
* D-Ribose 5-phosphate <=> 5-Phospho-alpha-D-ribose 1-diphosphate. ATP + D-Ribose 5-phosphate <=> AMP + 5-Phospho-alpha-D-ribose 1-diphosphate (R01049, EC 2.7.6.1). Catalysed by ribose-phosphate pyrophosphokinase: prsA (ECRM13516_1534).
* L-Lysine <=> N6-Hydroxy-L-lysine. L-Lysine + Oxygen + NADPH + H+ <=> N6-Hydroxy-L-lysine + NADP+ + H2O (R00448, EC 1.14.13.59). Catalysed by lysine N6-hydroxylase: iucD (ECRM13516_1249).
* N6-Hydroxy-L-lysine <=> N6-Acetyl-N6-hydroxy-L-lysine. Acetyl-CoA + N6-Hydroxy-L-lysine <=> CoA + N6-Acetyl-N6-hydroxy-L-lysine (R03168, EC 2.3.1.102). Catalysed by acetyl CoA:N6-hydroxylysine acetyl transferase: iucB (ECRM13516_1247).
* N6-Acetyl-N6-hydroxy-L-lysine <=> N2-Citryl-N6-acetyl-N6-hydroxy-L-lysine. Citrate + N6-Acetyl-N6-hydroxy-L-lysine + ATP <=> N2-Citryl-N6-acetyl-N6-hydroxy-L-lysine + AMP + Diphosphate (R10090, EC 6.3.2.38). Catalysed by N2-citryl-N6-acetyl-N6-hydroxylysine synthase: iucA (ECRM13516_1246).
* N2-Citryl-N6-acetyl-N6-hydroxy-L-lysine <=> Aerobactin. N2-Citryl-N6-acetyl-N6-hydroxy-L-lysine + N6-Acetyl-N6-hydroxy-L-lysine + ATP <=> Aerobactin + AMP + Diphosphate (R10091, EC 6.3.2.39). Catalysed by aerobactin synthase: iucC (ECRM13516_1248).
* L-Serine <=> O-Acetyl-L-serine. L-Serine + Acetyl-CoA <=> O-Acetyl-L-serine + CoA (R00586, EC 2.3.1.30). Catalysed by serine O-acetyltransferase: ECRM13516_0879, cysE (ECRM13516_4397), wcaB (ECRM13516_5463).
* Hydrogen sulfide + O-Acetyl-L-serine <=> Acetate + L-Cysteine. O-Acetyl-L-serine + Hydrogen sulfide <=> L-Cysteine + Acetate (R00897, EC 2.5.1.47). Catalysed by cysteine synthase: cysK (ECRM13516_3100).
* L-Serine <=> 5,10-Methylenetetrahydromethanopterin. L-Serine + 5,6,7,8-Tetrahydromethanopterin <=> 5,10-Methylenetetrahydromethanopterin + Glycine + H2O (R09099, EC 2.1.2.1). Catalysed by glycine hydroxymethyltransferase: glyA.
* 2-Phospho-D-glycerate <=> 3-Phospho-D-glycerate (R01518, EC 5.4.2.11, 5.4.2.12). Catalysed by 2,3-bisphosphoglycerate-dependent phosphoglycerate mutase: gpmA (ECRM13516_0725); 2,3-bisphosphoglycerate-independent phosphoglycerate mutase: yibO (ECRM13516_4402); 2,3-bisphosphoglycerate-dependent phosphoglycerate mutase: gpmB (ECRM13516_5435).
* alpha-D-Glucose 6-phosphate <=> beta-D-Fructose 6-phosphate (R02740, EC 5.3.1.9). Catalysed by glucose-6-phosphate isomerase: pgi.
* 4-Maleylacetoacetate <=> 4-Fumarylacetoacetate (R03181, EC 5.2.1.2). Catalysed by maleylacetoacetate isomerase: ECRM13516_3725.
* 2,5-Dihydroxybenzoate <=> Maleylpyruvate. 2,5-Dihydroxybenzoate + Oxygen <=> Maleylpyruvate (R02656, EC 1.13.11.4). Catalysed by gentisate 1,2-dioxygenase: ECRM13516_3727.
* 3-Fumarylpyruvate <=> Fumarate + Pyruvate. 3-Fumarylpyruvate + H2O <=> Fumarate + Pyruvate (R01085, EC 3.7.1.20). Catalysed by fumarylpyruvate hydrolase: ECRM13516_3726.
* 4-Hydroxybenzoate <=> Phenol. 4-Hydroxybenzoate <=> Phenol + CO2 (R01238, EC 4.1.1.61). Catalysed by vanillate/4-hydroxybenzoate decarboxylase subunit C: ECRM13516_3455; flavin prenyltransferase: ubiX (ECRM13516_3012), ECRM13516_3456; vanillate/4-hydroxybenzoate decarboxylase subunit D: ECRM13516_3454.
* Formate <=> CO2. Formate + NAD+ <=> H+ + CO2 + NADH (R00519, EC 1.17.1.9). Catalysed by formate dehydrogenase major subunit: fdoG (ECRM13516_4740); formate dehydrogenase iron-sulfur subunit: fdoH (ECRM13516_4739); formate dehydrogenase subunit gamma: fdoI (ECRM13516_4738).
* 3-Hydroxybenzoate <=> 2,5-Dihydroxybenzoate. 3-Hydroxybenzoate + Oxygen + NADH + H+ <=> 2,5-Dihydroxybenzoate + NAD+ + H2O (R02589, EC 1.14.13.24). Catalysed by 3-hydroxybenzoate 6-monooxygenase: ECRM13516_3724.
* S-(Hydroxymethyl)glutathione <=> S-Formylglutathione. S-(Hydroxymethyl)glutathione + NAD+ <=> S-Formylglutathione + NADH + H+ (R06983, EC 1.1.1.284). Catalysed by S-(hydroxymethyl)glutathione dehydrogenase / alcohol dehydrogenase: adhC (ECRM13516_0336).
* S-Formylglutathione <=> Formate. S-Formylglutathione + H2O <=> Formate + Glutathione (R00527, EC 3.1.2.12). Catalysed by S-formylglutathione hydrolase: yaiM (ECRM13516_0335), yeiG (ECRM13516_2856).
* D-Gluconic acid <=> 6-Phospho-D-gluconate. ATP + D-Gluconic acid <=> ADP + 6-Phospho-D-gluconate (R01737, EC 2.7.1.12). Catalysed by gluconokinase: gntK (ECRM13516_4186).
* D-Gluconic acid <=> 2-Keto-D-gluconic acid. D-Gluconic acid + NADP+ <=> 2-Keto-D-gluconic acid + NADPH + H+ (R01739, EC 1.1.1.215). Catalysed by glyoxylate/hydroxypyruvate/2-ketogluconate reductase: yiaE.
* 2-Dehydro-3-deoxy-D-gluconate <=> (4S)-4,6-Dihydroxy-2,5-dioxohexanoate. 2-Dehydro-3-deoxy-D-gluconate + NAD+ <=> (4S)-4,6-Dihydroxy-2,5-dioxohexanoate + NADH + H+ (R01542, EC 1.1.1.127). Catalysed by 2-dehydro-3-deoxy-D-gluconate 5-dehydrogenase: kduD (ECRM13516_3570).
* L-Aspartate 4-semialdehyde <=> (2S,4S)-4-Hydroxy-2,3,4,5-tetrahydrodipicolinate. L-Aspartate 4-semialdehyde + Pyruvate <=> (2S,4S)-4-Hydroxy-2,3,4,5-tetrahydrodipicolinate + H2O (R10147, EC 4.3.3.7). Catalysed by 4-hydroxy-tetrahydrodipicolinate synthase: dapA (ECRM13516_3157).
* 2-Oxohept-3-enedioate <=> 2,4-Dihydroxyhept-2-enedioate. 2-Oxohept-3-enedioate + H2O <=> 2,4-Dihydroxyhept-2-enedioate (R04132, EC 4.2.1.-). Catalysed by 2-oxo-hept-3-ene-1,7-dioate hydratase: ECRM13516_5318.
* 3-Hydroxypimeloyl-CoA <=> 3-Oxopimeloyl-CoA. 3-Hydroxypimeloyl-CoA + NAD+ <=> 3-Oxopimeloyl-CoA + NADH + H+ (R05305, EC 1.1.1.35). Catalysed by 3-hydroxyacyl-CoA dehydrogenase / enoyl-CoA hydratase / 3-hydroxybutyryl-CoA epimerase: fadJ; 3-hydroxyacyl-CoA dehydrogenase / enoyl-CoA hydratase / 3-hydroxybutyryl-CoA epimerase / enoyl-CoA isomerase: fadB.
* 3-Oxopimeloyl-CoA <=> Glutaryl-CoA. 3-Oxopimeloyl-CoA + CoA <=> Glutaryl-CoA + Acetyl-CoA (R05586, EC 2.3.1.16). Catalysed by acetyl-CoA acyltransferase: fadI, fadA.
* Xanthine <=> Urate. Xanthine + NAD+ + H2O <=> Urate + NADH + H+ (R02103, EC 1.17.1.4). Catalysed by xanthine dehydrogenase molybdenum-binding subunit: ECRM13516_3585; xanthine dehydrogenase YagR molybdenum-binding subunit: yagR (ECRM13516_0262); xanthine dehydrogenase YagS FAD-binding subunit: yagS (ECRM13516_0263); xanthine dehydrogenase FAD-binding subunit: ygeT (ECRM13516_3586); xanthine dehydrogenase iron-sulfur-binding subunit: ECRM13516_3587; xanthine dehydrogenase YagT iron-sulfur-binding subunit: yagT (ECRM13516_0264).
* 5-Hydroxyisourate <=> 5-Hydroxy-2-oxo-4-ureido-2,5-dihydro-1H-imidazole-5-carboxylate. 5-Hydroxyisourate + H2O <=> 5-Hydroxy-2-oxo-4-ureido-2,5-dihydro-1H-imidazole-5-carboxylate (R06601, EC 3.5.2.17). Catalysed by 5-hydroxyisourate hydrolase: ECRM13516_2452.
* (S)-Allantoin <=> Allantoate. (S)-Allantoin + H2O <=> Allantoate (R02425, EC 3.5.2.5). Catalysed by allantoinase: ECRM13516_0500.
* Urea <=> HCO3- + Ammonia. Urea + 2 H2O <=> HCO3- + 2 Ammonia (R13420, EC 3.5.1.5). Catalysed by urease subunit alpha: ureC (ECRM13516_1182); urease subunit beta: ureB (ECRM13516_1181); urease subunit gamma: ureA (ECRM13516_1180).
* Ammonia <=> L-Glutamine. ATP + L-Glutamate + Ammonia <=> ADP + Orthophosphate + L-Glutamine (R00253, EC 6.3.1.2). Catalysed by glutamine synthetase: glnA (ECRM13516_4723).
